Escherichia_coli_O157:H7_str._Sakai_Metacyc (JunGeng/Microbiota-D3): S-adenosyl-L-methionine cycle I
Organism: Escherichia coli O157:H7 str. Sakai
3 reactions and 3 genes.

1. S-adenosylhomocysteine nucleosidase, EC 3.2.2.9
   S-adenosyl-L-homocysteine + H2O → adenine + S-ribosyl-L-homocysteine  (system)
   Genes: mtn

2. S-ribosylhomocysteine lyase, EC 4.4.1.21
   S-ribosyl-L-homocysteine → autoinducer 2 + L-homocysteine  (system)
   Genes: luxS

3. cobalamin-independent homocysteine transmethylase;cobalamin-independent methionine synthase;5-methyltetrahydropteroyltriglutamate:homocysteine S-methyltransferase;homocysteine methyltransferase, EC 2.1.1.14
   5-methyltetrahydropteroyl tri-L-glutamate + L-homocysteine ⇌ tetrahydropteroyl tri-L-glutamate + L-methionine  (system)
   Genes: metE

Genes: metE, mtn, luxS